Pathway: Base excision repair - Chlamydia trachomatis L1/224
KEGG pathway ctlx03410
Organism: Chlamydia trachomatis L1/224 (Prokaryotes > Bacteria > Chlamydiota > Chlamydia)
The steps and any description are KEGG's general ones. This genome's genes are matched to them by orthology.
Class: Genetic Information Processing > Replication and repair

Genes
* L1224_00737: endonuclease III [K10773; EC 3.2.2.-, 4.2.99.18]
* L1224_00638: uracil-DNA glycosylase [K03648; EC 3.2.2.27]
* L1224_00108: adenine DNA glycosylase [K03575; EC 3.2.2.31]
* L1224_00656: endonuclease IV [K01151; EC 3.1.21.2]
* L1224_00467: ssDNA exonuclease RecJ [K07462; EC 3.1.-.-]
* L1224_00150: NAD-dependent DNA ligase LigA [K01972; EC 6.5.1.2]
